Starch and sucrose metabolism in Crinalium epipsammum PCC 9333
Subsystem of Path2Models BMID000000142167, a genome-scale metabolic model of Crinalium epipsammum PCC 9333. It holds 24 reactions and 30 genes.
The model assigns no subsystems; reactions are grouped by the KEGG pathway of their KEGG reaction, so a group may be only a fragment of its pathway. Arrows are two-way because the pipeline did not curate directions.

- beta-D-fructofuranose 6-phosphate(2-) <-> alpha-D-glucose 6-phosphate(2-) in the intracellular. alpha-D-Glucose 6-phosphate ketol-isomerase (EC 5.3.1.9), encoded by Cri9333_2119. KEGG R02740.
- H(+) + alpha-D-glucose 6-phosphate(2-) + ADP <-> ATP + alpha-D-glucose in the intracellular. ATP:alpha-D-glucose 6-phosphotransferase (EC 2.7.1.1, 2.7.1.2), encoded by Cri9333_3389 or Cri9333_3715 or Cri9333_2695. KEGG R01786.
- sucrose + H2O <-> beta-D-fructofuranose + alpha-D-glucose in the intracellular. sucrose alpha-glucohydrolase (EC 3.2.1.20, 3.2.1.21, 3.2.1.22, 3.2.1.26, 3.2.1.48), encoded by Cri9333_1490. KEGG R00802, R06088.
- H2O + D-glucoside <-> a primary alcohol + alpha-D-glucose in the intracellular. D-Glucoside glucohydrolase (EC 3.2.1.21), encoded by Cri9333_2911. KEGG R03527.
- maltose + H2O <-> 2 alpha-D-glucose in the intracellular. maltose glucohydrolase (EC 3.2.1.20), encoded by Cri9333_1490 or Cri9333_4145. KEGG R00028, R06084.
- H2O + alpha-D-glucose 6-phosphate(2-) <-> phosphate + alpha-D-glucose in the intracellular. alpha-D-Glucose 6-phosphate phosphohydrolase (EC 3.1.3.9), encoded by Cri9333_2695 or Cri9333_3389 or Cri9333_3715. KEGG R01788.
- H(+) + ADP + beta-D-fructofuranose 6-phosphate(2-) <-> beta-D-fructofuranose + ATP in the intracellular. ATP:D-fructose 6-phosphotransferase (EC 2.7.1.1, 2.7.1.4), encoded by Cri9333_3303. KEGG R00760, R00867.
- H(+) + sucrose + UDP <-> beta-D-fructofuranose + UDP-D-glucose(2-) in the intracellular. UDP-glucose:D-fructose 2-alpha-D-glucosyltransferase (EC 2.4.1.13), encoded by Cri9333_2952. KEGG R00806, R06036.
- H(+) + diphosphate(3-) + UDP-D-glucose(2-) <-> H(+) + UTP (3-) + alpha-D-glucose 1-phosphate(2-) in the intracellular. UTP:alpha-D-glucose-1-phosphate uridylyltransferase (EC 2.7.7.9), encoded by Cri9333_2669. KEGG R00289.
- H(+) + diphosphate(3-) + CDP-D-glucose(2-) <-> H(+) + CTP(3-) + alpha-D-glucose 1-phosphate(2-) in the intracellular. CTP:alpha-D-glucose-1-phosphate cytidylyltransferase (EC 2.7.7.33), encoded by Cri9333_3404. KEGG R00956.
- H(+) + ATP + alpha-D-glucose 1-phosphate(2-) <-> diphosphate(3-) + ADP-D-glucose in the intracellular. ATP:alpha-D-glucose-1-phosphate adenylyltransferase (EC 2.7.7.27), encoded by Cri9333_0157. KEGG R00948.
- linear maltodextrin + ADP <-> ADP-D-glucose + linear maltodextrin in the intracellular. ADP-glucose:1,4-alpha-D-glucan 4-alpha-D-glucosyltransferase (EC 2.4.1.21), encoded by Cri9333_1112 or Cri9333_3050. KEGG R02421, R06049.
- linear maltodextrin <-> starch in the intracellular. 1,4-alpha-D-Glucan:1,4-alpha-D-glucan 6-alpha-D-(1,4-alpha-D-glucano)-transferase (EC 2.4.1.18), encoded by Cri9333_0468 or Cri9333_1704 or Cri9333_2505 or Cri9333_4060. KEGG R02110, R06186.
- starch <-> starch + H2O in the intracellular. 1,4-alpha-D-Glucan glucanohydrolase (EC 3.2.1.1), encoded by Cri9333_4025 or Cri9333_4061. KEGG R02108, R06209.
- linear maltodextrin + alpha-D-glucose 1-phosphate(2-) <-> starch + phosphate in the intracellular. 1,4-alpha-D-Glucan:orthophosphate alpha-D-glucosyltransferase (EC 2.4.1.1), encoded by Cri9333_3180 or Cri9333_3473. KEGG R02111, R06185.
- alpha,alpha-trehalose <-> starch in the intracellular. R09995, encoded by Cri9333_4059 or Cri9333_4075 or Cri9333_4076. KEGG R09995.
- maltose <-> D-glucopyranose + linear maltodextrin in the intracellular. 1,4-alpha-D-Glucan:1,4-alpha-D-glucan 4-alpha-D-glycosyltransferase (EC 2.4.1.25), encoded by Cri9333_4145 or Cri9333_1490. KEGG R05196, R06069.
- linear maltodextrin + phosphate <-> alpha-maltose 1-phosphate + linear maltodextrin in the intracellular. alpha-maltose 1-phosphate:(1->4)-alpha-D-glucan 4-alpha-D-maltosyltransferase (EC 2.4.99.16), encoded by Cri9333_4068. KEGG R09994.
- H2O + UDP-D-glucose(2-) + 2 NAD(+) <-> 3 H(+) + 2 NADH(2-) + UDP-alpha-D-glucuronate(3-) in the intracellular. UDP-glucose:NAD+ 6-oxidoreductase (EC 1.1.1.22), encoded by Cri9333_0988. KEGG R00286.
- UDP-alpha-D-galacturonate <-> UDP-alpha-D-glucuronate(3-) in the intracellular. UDP-glucuronate 4-epimerase (EC 5.1.3.6), encoded by Cri9333_3498. KEGG R01385.
- UDP + Cellulose <-> UDP-D-glucose(2-) + Cellulose in the intracellular. UDP-glucose:glycogen 4-alpha-D-glucosyltransferase (EC 2.4.1.12), encoded by Cri9333_1873 or Cri9333_2865. KEGG R02889, R06023.
- H2O + Cellulose <-> beta-D-glucose + Cellulose in the intracellular. 1,4-beta-D-Glucan glucohydrolase (EC 3.2.1.21), encoded by Cri9333_2911. KEGG R02887, R06077.
- H2O + cellobiose <-> 2 beta-D-glucose in the intracellular. cellobiose glucohydrolase (EC 3.2.1.21), encoded by Cri9333_2911. KEGG R00026.
- alpha,alpha-trehalose <-> maltose in the intracellular. Maltose alpha-D-glucosylmutase (EC 5.4.99.16, 5.4.99.6), encoded by Cri9333_4025 or Cri9333_4061. KEGG R01557, R06218.

Genes: Cri9333_2119, Cri9333_3389, Cri9333_3715, Cri9333_2695, Cri9333_2669, Cri9333_0988, Cri9333_3303, Cri9333_2911, Cri9333_1490, Cri9333_2952, Cri9333_1873, Cri9333_2865, Cri9333_3404, Cri9333_3498, Cri9333_0157, Cri9333_0468, Cri9333_1704, Cri9333_2505, Cri9333_4060, Cri9333_4025, Cri9333_4061, Cri9333_4145, Cri9333_3180, Cri9333_3473, Cri9333_1112, Cri9333_3050, Cri9333_4068, Cri9333_4059, Cri9333_4075, Cri9333_4076